AGORA 1.03 Gordonia terrae C-6: Aminosugar metabolism
Organism: Gordonia terrae C-6
8 reactions and 10 genes.

- N,N-diacetylchitobiose + H2O <=> 2 N-acetyl-D-glucosamine in the cytosol. Hexosaminidase (EC 3.2.1.52), encoded by g.31992.CDS.2328.
- N-acetyl-D-mannosamine 6-phosphate(2-) <=> N-acetyl-D-glucosamine 6-phosphate(2-) in the cytosol. N-acetylmannosamine 6-phosphate epimerase (EC 5.1.3.9), encoded by g.31992.CDS.3949 or g.31992.CDS.1345 or g.31992.CDS.2.
- D-Fructose 6-phosphate + L-glutamine => D-Glucosamine 6-phosphate + L-glutamate(1-) in the cytosol. Glutamine-Fructose-6-Phosphate Transaminase (EC 2.6.1.16), encoded by 1316928.3.peg.1409.
- N-Acetyl-D-glucosamine 1-phosphate + H+ + UTP => Diphosphate + UDP-N-acetyl-alpha-D-glucosamine(2-) in the cytosol. UDP-N-Acetylglucosamine Diphosphorylase (EC 2.7.7.23), encoded by 1316928.3.peg.3947.
- UDP-N-acetyl-alpha-D-glucosamine(2-) <=> UDP-N-acetyl-D-galactosamine(2-) in the cytosol. UDP-N-Acetylglucosamine 4-Epimerase (EC 5.1.3.2, 5.1.3.7), encoded by g.31992.CDS.4269 or g.31992.CDS.1543.
- (R)-3-Hydroxytetradecanoyl-[acyl-carrier protein] + UDP-N-acetyl-alpha-D-glucosamine(2-) <=> acyl carrier protein + UDP-3-O-(3-hydroxytetradecanoyl)-N-acetylglucosamine in the cytosol. UDP-N-acetylglucosamine acyltransferase (EC 2.3.1.129), encoded by unknown gene.
- Phosphoenolpyruvate + UDP-N-acetyl-alpha-D-glucosamine(2-) <=> phosphate + UDP-N-acetyl-3-O-(1-carboxyvinyl)-D-glucosamine in the cytosol. UDP-N-acetylglucosamine 1-carboxyvinyltransferase (EC 2.5.1.7), encoded by g.31992.CDS.2363.
- UDP-D-galactose(2-) => UDP-D-galacto-1,4-furanose in the cytosol. UDPgalactopyranose mutase (EC 5.4.99.9), encoded by g.31992.CDS.4355.

Genes: g.31992.CDS.2328, g.31992.CDS.3949, g.31992.CDS.1345, g.31992.CDS.2, 1316928.3.peg.1409, g.31992.CDS.4269, g.31992.CDS.1543, g.31992.CDS.2363, 1316928.3.peg.3947, g.31992.CDS.4355